Transport in an organism or community that the file does not name
Subsystem of Rhodoluna (celawson87/reverseEcology), a genome-scale metabolic model of an organism or community that the file does not name. It holds 55 reactions and 51 genes.
The model file names no subsystems; reactions are grouped by the subsystem or pathway that their identifiers have in BiGG, VMH, KEGG or MetaCyc, so a group may be only a fragment of its pathway.

1. L-Valine-ABC transport, EC 3.6.3.22
   H2O [cytosol] + ATP [cytosol] + L-Valine [extracellular] → ADP [cytosol] + Phosphate [cytosol] + H+ [cytosol] + L-Valine [cytosol]
   Genes: Rhodoluna_CDS_2539 or Rhodoluna_CDS_2536 or Rhodoluna_CDS_2538 or Rhodoluna_CDS_2535 or Rhodoluna_CDS_2537

2. Deoxyribose transport via ABC system, EC 3.6.3.17
   H2O [cytosol] + ATP [cytosol] + Thyminose [extracellular] → ADP [cytosol] + Phosphate [cytosol] + H+ [cytosol] + Thyminose [cytosol]
   Genes: unknown gene and (Rhodoluna_CDS_1472 or Rhodoluna_CDS_1701) and (Rhodoluna_CDS_1702 or Rhodoluna_CDS_2492) and unknown gene

3. Orthophosphate-ABC transport, EC 3.6.3.27, 3.A.1.7.-, 7.3.2.1
   H2O [cytosol] + ATP [cytosol] + Phosphate [extracellular] ⇌ ADP [cytosol] + 2 Phosphate [cytosol] + H+ [cytosol]
   Genes: Rhodoluna_CDS_1817 and Rhodoluna_CDS_1815 and Rhodoluna_CDS_1816 and Rhodoluna_CDS_1818

4. cytochrome oxidase bd (menaquinol-8: 2 protons)
   0.5 O2 [cytosol] + 2 H+ [cytosol] + Menaquinol 8 [cytosol] → H2O [cytosol] + 2 H+ [extracellular] + Menaquinone 8 [cytosol]
   Genes: Rhodoluna_CDS_2188 or Rhodoluna_CDS_2496 or Rhodoluna_CDS_2187

5. LYSt3r
   L-Lysine [cytosol] + H+ [extracellular] ⇌ L-Lysine [extracellular] + H+ [cytosol]
   Genes: Rhodoluna_CDS_1399

6. Spermidine-ABC transport, EC 3.6.3.31
   H2O [cytosol] + ATP [cytosol] + Spermidine [extracellular] → ADP [cytosol] + Phosphate [cytosol] + H+ [cytosol] + Spermidine [cytosol]
   Genes: unknown gene and Rhodoluna_CDS_1801 and Rhodoluna_CDS_1802 and unknown genes and Rhodoluna_CDS_1803

7. Galactitol transport via PEP:Pyr PTS
   Phosphoenolpyruvate [cytosol] + Dulcose [extracellular] ⇌ Pyruvate [cytosol] + Galactitol 1-phosphate [cytosol]
   Genes: unknown genes and Rhodoluna_CDS_2635 and unknown genes

8. Glucose-phosphotransferase (PTS) system
   D-Glucose [extracellular] + Phosphoenolpyruvate [cytosol] ⇌ Pyruvate [cytosol] + D-glucose-6-phosphate [cytosol]
   Genes: unknown genes and Rhodoluna_CDS_2635 and unknown gene

9. D-fructose transport via PEP:Pyr PTS
   Phosphoenolpyruvate [cytosol] + D-Fructose [extracellular] ⇌ Pyruvate [cytosol] + D-fructose-1-phosphate [cytosol]
   Genes: unknown gene and Rhodoluna_CDS_2635 and Rhodoluna_CDS_2633 and (Rhodoluna_CDS_2632 or Rhodoluna_CDS_2633 or Rhodoluna_CDS_2631) and Rhodoluna_CDS_2633

10. salicin transport via PEP:Pyr PTS
   Phosphoenolpyruvate [cytosol] + Salicin [extracellular] ⇌ Pyruvate [cytosol] + Salicin-6P [cytosol]
   Genes: unknown genes and Rhodoluna_CDS_2635 and unknown genes

11. mannitol transport via PEP:Pyr PTS
   Phosphoenolpyruvate [cytosol] + D-Mannitol [extracellular] ⇌ Pyruvate [cytosol] + D-mannitol-1-phosphate [cytosol]
   Genes: unknown genes and Rhodoluna_CDS_2635 and unknown genes

12. D-sorbitol transport via PEP:Pyr PTS
   Phosphoenolpyruvate [cytosol] + Sorbitol [extracellular] ⇌ Pyruvate [cytosol] + Sorbitol 6-phosphate [cytosol]
   Genes: unknown gene and Rhodoluna_CDS_2635 and unknown genes

13. D-glucosamine transport via PEP:Pyr PTS
   Phosphoenolpyruvate [cytosol] + GLUM [extracellular] ⇌ Pyruvate [cytosol] + D-Glucosamine phosphate [cytosol]
   Genes: unknown gene and Rhodoluna_CDS_2635

14. N-Acetyl-D-glucosamine transport via PEP:Pyr PTS
   Phosphoenolpyruvate [cytosol] + N-Acetyl-D-glucosamine [extracellular] ⇌ Pyruvate [cytosol] + N-Acetyl-D-glucosamine 6-phosphate [cytosol]
   Genes: unknown genes and Rhodoluna_CDS_2635 and unknown gene

15. trehalose transport via PEP:Pyr PTS
   Phosphoenolpyruvate [cytosol] + TRHL [extracellular] ⇌ Pyruvate [cytosol] + Trehalose 6-phosphate [cytosol]
   Genes: unknown genes and Rhodoluna_CDS_2635 and unknown gene

16. D-mannose transport via PEP:Pyr PTS
   Phosphoenolpyruvate [cytosol] + D-Mannose [extracellular] ⇌ Pyruvate [cytosol] + D-mannose-6-phosphate [cytosol]
   Genes: unknown genes and Rhodoluna_CDS_2635 and unknown gene

17. sucrose transport via PEP:Pyr PTS
   Phosphoenolpyruvate [cytosol] + Sucrose [extracellular] ⇌ Pyruvate [cytosol] + 6-Phosphosucrose [cytosol]
   Genes: unknown gene and Rhodoluna_CDS_2635 and unknown genes

18. maltose transport via PEP:Pyr PTS
   Phosphoenolpyruvate [cytosol] + Maltose [extracellular] ⇌ Pyruvate [cytosol] + maltose-6-phosphate [cytosol]
   Genes: unknown gene and Rhodoluna_CDS_2635 and unknown genes

19. arbutin transport via PEP:Pyr PTS
   Phosphoenolpyruvate [cytosol] + Ursin [extracellular] ⇌ Pyruvate [cytosol] + Arbutin-6P [cytosol]
   Genes: unknown genes and Rhodoluna_CDS_2635 and unknown genes

20. sn-Glycerol ABC transport, EC 3.6.3.20, 7.6.2.j
   H2O [cytosol] + ATP [cytosol] + Glycerol-3-phosphate [extracellular] → ADP [cytosol] + Phosphate [cytosol] + H+ [cytosol] + Glycerol-3-phosphate [cytosol]
   Genes: Rhodoluna_CDS_2399

21. potassium transport out via proton antiport, EC 2.A.37.-.-
   H+ [extracellular] + K+ [cytosol] ⇌ H+ [cytosol] + K+ [extracellular]
   Genes: Rhodoluna_CDS_1703 or Rhodoluna_CDS_1704

22. cytochrome oxidase bo3 (ubiquinol-8: 2.5 protons)
   0.5 O2 [cytosol] + 2.5 H+ [cytosol] + Ubiquinol-8 [cytosol] → H2O [cytosol] + 2.5 H+ [extracellular] + Ubiquinone-8 [cytosol]
   Genes: unknown genes and Rhodoluna_CDS_2187 and Rhodoluna_CDS_2188 and unknown genes and Rhodoluna_CDS_2496)

23. cytochrome-c oxidase (H+/e- = 2), EC 1.9.3.1
   0.5 O2 [cytosol] + 6 H+ [cytosol] + 2 Cytochrome c2+ [cytosol] ⇌ H2O [cytosol] + 4 H+ [extracellular] + 2 Cytochrome c3+ [cytosol]
   Genes: unknown gene and Rhodoluna_CDS_2185 and Rhodoluna_CDS_2192 and Rhodoluna_CDS_2193

24. maltohexaose transport via ABC system
   H2O [cytosol] + ATP [cytosol] + Maltohexaose [extracellular] → ADP [cytosol] + Phosphate [cytosol] + H+ [cytosol] + Maltohexaose [cytosol]
   Genes: Rhodoluna_CDS_1597

25. L-Proline-ABC transport, EC 3.6.3.22
   H2O [cytosol] + ATP [cytosol] + L-Proline [extracellular] → ADP [cytosol] + Phosphate [cytosol] + H+ [cytosol] + L-Proline [cytosol]
   Genes: Rhodoluna_CDS_1452

26. PIt6, EC 2.A.20.-.-
   Phosphate [cytosol] + H+ [cytosol] → Phosphate [extracellular] + H+ [extracellular]
   Genes: Rhodoluna_CDS_1713

27. L-Isoleucine-ABC transport, EC 3.6.3.22
   H2O [cytosol] + ATP [cytosol] + L-Isoleucine [extracellular] → ADP [cytosol] + Phosphate [cytosol] + H+ [cytosol] + L-Isoleucine [cytosol]
   Genes: Rhodoluna_CDS_2539 or Rhodoluna_CDS_2536 or Rhodoluna_CDS_2538 or Rhodoluna_CDS_2537 or Rhodoluna_CDS_2535

28. D-Glucose-ABC transport, EC 7.5.2.-
   H2O [cytosol] + ATP [cytosol] + D-Glucose [extracellular] → ADP [cytosol] + Phosphate [cytosol] + D-Glucose [cytosol] + H+ [cytosol]
   Genes: unknown genes and Rhodoluna_CDS_2653

29. Ammonia transport via diffusion
   NH3 [extracellular] ⇌ NH3 [cytosol]
   Genes: Rhodoluna_CDS_2058 or Rhodoluna_CDS_2059

30. L-Arabinose-ABC transport
   H2O [cytosol] + ATP [cytosol] + L-Arabinose [extracellular] → ADP [cytosol] + Phosphate [cytosol] + H+ [cytosol] + L-Arabinose [cytosol]
   Genes: unknown genes and Rhodoluna_CDS_2653

31. Betaine-ABC transport, EC 3.A.1.12.-
   H2O [cytosol] + ATP [cytosol] + BET [extracellular] → ADP [cytosol] + Phosphate [cytosol] + H+ [cytosol] + BET [cytosol]
   Genes: Rhodoluna_CDS_1452

32. L-Leucine-ABC transport, EC 3.6.3.22
   H2O [cytosol] + ATP [cytosol] + L-Leucine [extracellular] → ADP [cytosol] + Phosphate [cytosol] + H+ [cytosol] + L-Leucine [cytosol]
   Genes: Rhodoluna_CDS_2539 or Rhodoluna_CDS_2536 or Rhodoluna_CDS_2538 or Rhodoluna_CDS_2537 or Rhodoluna_CDS_2535

33. Biotin ABC transporter
   H2O [cytosol] + ATP [cytosol] + BIOT [extracellular] → ADP [cytosol] + Phosphate [cytosol] + H+ [cytosol] + BIOT [cytosol]
   Genes: Rhodoluna_CDS_2149

34. manganese transport in via proton symport, EC 2.A.55.-.-
   Mn2+ [extracellular] + H+ [extracellular] → Mn2+ [cytosol] + H+ [cytosol]
   Genes: Rhodoluna_CDS_169 or Rhodoluna_CDS_2609

35. Zinc-ABC transport, EC 3.A.1.15.-, 7.2.2.s
   H2O [cytosol] + ATP [cytosol] + Zn2+ [extracellular] → ADP [cytosol] + Phosphate [cytosol] + Zn2+ [cytosol] + H+ [cytosol]
   Genes: Rhodoluna_CDS_2716 and Rhodoluna_CDS_2717 and Rhodoluna_CDS_2715

36. phosphate ABC transporter permease protein
   PPi [cytosol] + H+ [cytosol] → PPi [extracellular] + H+ [extracellular]
   Genes: Rhodoluna_CDS_1713

37. Potassium uptake, EC 1.A.1.-.-
   K+ [extracellular] ⇌ K+ [cytosol]
   Genes: Rhodoluna_CDS_1931

38. cadmium transport out via ABC system, EC 3.6.3.3, 3.6.3.46, 3.A.3.-.-
   H2O [cytosol] + ATP [cytosol] + Cd2+ [cytosol] → ADP [cytosol] + Phosphate [cytosol] + H+ [cytosol] + Cd2+ [extracellular]
   Genes: Rhodoluna_CDS_1666 or Rhodoluna_CDS_1668 or Rhodoluna_CDS_1705

39. Maltotriose transport via ABC system, EC 3.6.3.18
   H2O [cytosol] + ATP [cytosol] + Amylotriose [extracellular] → ADP [cytosol] + Phosphate [cytosol] + H+ [cytosol] + Amylotriose [cytosol]
   Genes: unknown gene and Rhodoluna_CDS_1597 and unknown genes

40. cytosine transport in via proton symport
   H+ [extracellular] + Cytosine [extracellular] ⇌ H+ [cytosol] + Cytosine [cytosol]
   Genes: Rhodoluna_CDS_2436

41. Mercury (Hg+2) ABC transporter
   H2O [cytosol] + ATP [cytosol] + Hg2+ [cytosol] → ADP [cytosol] + Phosphate [cytosol] + H+ [cytosol] + Hg2+ [extracellular]
   Genes: Rhodoluna_CDS_1666 or Rhodoluna_CDS_1668 or Rhodoluna_CDS_1705

42. sulfate transport in via proton symport, EC 2.A.53.-.-
   Sulfate [extracellular] + H+ [extracellular] ⇌ Sulfate [cytosol] + H+ [cytosol]
   Genes: Rhodoluna_CDS_1832

43. Thiamine transport in via proton symport
   H+ [extracellular] + Thiamin [extracellular] ⇌ H+ [cytosol] + Thiamin [cytosol]
   Genes: Rhodoluna_CDS_2436

44. Proton sodium antiport
   H+ [cytosol] + Na+ [extracellular] ⇌ H+ [extracellular] + Na+ [cytosol]
   Genes: Rhodoluna_CDS_2689

45. Uracil ion-coupled transport, EC 2.A.40.-.-
   H+ [extracellular] + Uracil [extracellular] ⇌ H+ [cytosol] + Uracil [cytosol]
   Genes: Rhodoluna_CDS_2436

46. D-Xylose-ABC transport
   H2O [cytosol] + ATP [cytosol] + Xylose [extracellular] → ADP [cytosol] + Phosphate [cytosol] + H+ [cytosol] + Xylose [cytosol]
   Genes: Rhodoluna_CDS_1632 and unknown genes

47. Lead (Pb+2) ABC transporter
   H2O [cytosol] + ATP [cytosol] + Pb [cytosol] → ADP [cytosol] + Phosphate [cytosol] + H+ [cytosol] + Pb [extracellular]
   Genes: Rhodoluna_CDS_1666 or Rhodoluna_CDS_1668 or Rhodoluna_CDS_1705

48. Maltose-ABC transport, EC 3.6.3.18, 3.6.3.19, 3.A.1.1.-
   H2O [cytosol] + ATP [cytosol] + Maltose [extracellular] → ADP [cytosol] + Phosphate [cytosol] + H+ [cytosol] + Maltose [cytosol]
   Genes: (unknown gene and Rhodoluna_CDS_1597 and unknown genes and Rhodoluna_CDS_2653)

49. Thiamin-ABC transport, EC 7.6.2.p
   H2O [cytosol] + ATP [cytosol] + Thiamin [extracellular] → ADP [cytosol] + Phosphate [cytosol] + H+ [cytosol] + Thiamin [cytosol]
   Genes: Rhodoluna_CDS_1437 and unknown genes

50. Putrescine-ABC transport, EC 3.6.3.31
   H2O [cytosol] + ATP [cytosol] + Putrescine [extracellular] → ADP [cytosol] + Phosphate [cytosol] + H+ [cytosol] + Putrescine [cytosol]
   Genes: unknown gene and Rhodoluna_CDS_1801 and Rhodoluna_CDS_1802 and unknown genes and Rhodoluna_CDS_1803

51. allantoin transport in via proton symport
   H+ [extracellular] + Allantoin [extracellular] ⇌ H+ [cytosol] + Allantoin [cytosol]
   Genes: Rhodoluna_CDS_2436

52. D-Ribose ABC transport, EC 3.6.3.17
   H2O [cytosol] + ATP [cytosol] + D-Ribose [extracellular] → ADP [cytosol] + Phosphate [cytosol] + H+ [cytosol] + D-Ribose [cytosol]
   Genes: unknown gene and (Rhodoluna_CDS_1472 or Rhodoluna_CDS_1701) and (Rhodoluna_CDS_1702 or Rhodoluna_CDS_2492) and unknown gene

53. D-ribose transport out via ABC system, EC 3.A.1.2.-
   H2O [cytosol] + ATP [cytosol] + D-Ribose [cytosol] → ADP [cytosol] + Phosphate [cytosol] + H+ [cytosol] + D-Ribose [extracellular]
   Genes: unknown gene and (Rhodoluna_CDS_1472 or Rhodoluna_CDS_1701) and (Rhodoluna_CDS_1702 or Rhodoluna_CDS_2492) and unknown gene

54. Copper transport via ABC system
   H2O [cytosol] + ATP [cytosol] + Cu2+ [extracellular] → ADP [cytosol] + Phosphate [cytosol] + Cu2+ [cytosol] + H+ [cytosol]
   Genes: Rhodoluna_CDS_1666 or Rhodoluna_CDS_1668 or Rhodoluna_CDS_1705

55. Copper export via ATPase, EC 3.6.3.-, 3.6.3.4, 3.A.3.-.-
   H2O [cytosol] + ATP [cytosol] + Cu2+ [cytosol] → ADP [cytosol] + Phosphate [cytosol] + Cu2+ [extracellular] + H+ [cytosol]
   Genes: Rhodoluna_CDS_1666 or Rhodoluna_CDS_1668 or Rhodoluna_CDS_1705